Pathway: Fatty acid metabolism - Neptunomonas concharum
KEGG pathway ncu01212
Organism: Neptunomonas concharum (Prokaryotes > Bacteria > other Gammaproteobacteria > Neptunomonas)
The steps and any description are KEGG's general ones. This genome's genes are matched to them by orthology.
Class: Pathway map

Fatty acid biosynthesis, elongation (module M00083, complete in this genome):
Step 1: Acetyl-[acyl-carrier protein] + Malonyl-[acyl-carrier protein] => Acetoacetyl-[acp]. Acetyl-[acyl-carrier protein] + Malonyl-[acyl-carrier protein] <=> Acetoacetyl-[acp] + CO2 + Acyl-carrier protein (R04355, EC 2.3.1.179, 2.3.1.41). Catalysed by 3-oxoacyl-[acyl-carrier-protein] synthase I: fabB (F0U83_15585); 3-oxoacyl-[acyl-carrier-protein] synthase II: fabF (F0U83_10150).
Step 2: Acetoacetyl-[acp] => (3R)-3-Hydroxybutanoyl-[acyl-carrier protein]. (3R)-3-Hydroxybutanoyl-[acyl-carrier protein] + NADP+ <=> Acetoacetyl-[acp] + NADPH + H+ (R04533, EC 1.1.1.100). Catalysed by 3-oxoacyl-[acyl-carrier protein] reductase: fabG (F0U83_10160), F0U83_12265.
Step 3: (3R)-3-Hydroxybutanoyl-[acyl-carrier protein] => But-2-enoyl-[acyl-carrier protein]. (3R)-3-Hydroxybutanoyl-[acyl-carrier protein] <=> But-2-enoyl-[acyl-carrier protein] + H2O (R04428, EC 4.2.1.59). Catalysed by 3-hydroxyacyl-[acyl-carrier protein] dehydratase / trans-2-decenoyl-[acyl-carrier protein] isomerase: fabA (F0U83_15580); 3-hydroxyacyl-[acyl-carrier-protein] dehydratase: fabZ (F0U83_02810).
Step 4: But-2-enoyl-[acyl-carrier protein] => Butyryl-[acp]. Butyryl-[acp] + NAD+ <=> But-2-enoyl-[acyl-carrier protein] + NADH + H+ (R04429, EC 1.3.1.9). Catalysed by enoyl-[acyl-carrier protein] reductase I: fabI (F0U83_16490); enoyl-[acyl-carrier protein] reductase / trans-2-enoyl-CoA reductase (NAD+): F0U83_08565. Alternatively: Butyryl-[acp] + NADP+ <=> But-2-enoyl-[acyl-carrier protein] + NADPH + H+ (R04430, EC 1.3.1.10). Catalysed by enoyl-[acyl-carrier protein] reductase I: fabI.
Step 5: Butyryl-[acp] + Malonyl-[acyl-carrier protein] => 3-Oxohexanoyl-[acp]. Butyryl-[acp] + Malonyl-[acyl-carrier protein] <=> 3-Oxohexanoyl-[acp] + CO2 + Acyl-carrier protein (R04952, EC 2.3.1.179, 2.3.1.41). Catalysed by 3-oxoacyl-[acyl-carrier-protein] synthase I: fabB; 3-oxoacyl-[acyl-carrier-protein] synthase II: fabF.
Step 6: 3-Oxohexanoyl-[acp] => (3R)-3-Hydroxyhexanoyl-[acyl-carrier protein]. (3R)-3-Hydroxyhexanoyl-[acyl-carrier protein] + NADP+ <=> 3-Oxohexanoyl-[acp] + NADPH + H+ (R04953, EC 1.1.1.100). Catalysed by 3-oxoacyl-[acyl-carrier protein] reductase: fabG, F0U83_12265.
Step 7: (3R)-3-Hydroxyhexanoyl-[acyl-carrier protein] => trans-Hex-2-enoyl-[acp]. (3R)-3-Hydroxyhexanoyl-[acyl-carrier protein] <=> trans-Hex-2-enoyl-[acp] + H2O (R04954, EC 4.2.1.59). Catalysed by 3-hydroxyacyl-[acyl-carrier protein] dehydratase / trans-2-decenoyl-[acyl-carrier protein] isomerase: fabA; 3-hydroxyacyl-[acyl-carrier-protein] dehydratase: fabZ.
Step 8: trans-Hex-2-enoyl-[acp] => Hexanoyl-[acp]. Hexanoyl-[acp] + NAD+ <=> trans-Hex-2-enoyl-[acp] + NADH + H+ (R04955, EC 1.3.1.9). Catalysed by enoyl-[acyl-carrier protein] reductase I: fabI; enoyl-[acyl-carrier protein] reductase / trans-2-enoyl-CoA reductase (NAD+): F0U83_08565. Alternatively: Hexanoyl-[acp] + NADP+ <=> trans-Hex-2-enoyl-[acp] + NADPH + H+ (R04956, EC 1.3.1.10). Catalysed by enoyl-[acyl-carrier protein] reductase I: fabI.
Step 9: Hexanoyl-[acp] + Malonyl-[acyl-carrier protein] => 3-Oxooctanoyl-[acp]. Hexanoyl-[acp] + Malonyl-[acyl-carrier protein] <=> 3-Oxooctanoyl-[acp] + CO2 + Acyl-carrier protein (R04957, EC 2.3.1.179, 2.3.1.41). Catalysed by 3-oxoacyl-[acyl-carrier-protein] synthase I: fabB; 3-oxoacyl-[acyl-carrier-protein] synthase II: fabF.
Step 10: 3-Oxooctanoyl-[acp] => (3R)-3-Hydroxyoctanoyl-[acyl-carrier protein]. (3R)-3-Hydroxyoctanoyl-[acyl-carrier protein] + NADP+ <=> 3-Oxooctanoyl-[acp] + NADPH + H+ (R04536, EC 1.1.1.100). Catalysed by 3-oxoacyl-[acyl-carrier protein] reductase: fabG, F0U83_12265.
Step 11: (3R)-3-Hydroxyoctanoyl-[acyl-carrier protein] => trans-Oct-2-enoyl-[acp]. (3R)-3-Hydroxyoctanoyl-[acyl-carrier protein] <=> trans-Oct-2-enoyl-[acp] + H2O (R04537, EC 4.2.1.59). Catalysed by 3-hydroxyacyl-[acyl-carrier protein] dehydratase / trans-2-decenoyl-[acyl-carrier protein] isomerase: fabA; 3-hydroxyacyl-[acyl-carrier-protein] dehydratase: fabZ.
Step 12: trans-Oct-2-enoyl-[acp] => Octanoyl-[acp]. Octanoyl-[acp] + NAD+ <=> trans-Oct-2-enoyl-[acp] + NADH + H+ (R04958, EC 1.3.1.9). Catalysed by enoyl-[acyl-carrier protein] reductase I: fabI; enoyl-[acyl-carrier protein] reductase / trans-2-enoyl-CoA reductase (NAD+): F0U83_08565. Alternatively: Octanoyl-[acp] + NADP+ <=> trans-Oct-2-enoyl-[acp] + NADPH + H+ (R04959, EC 1.3.1.10). Catalysed by enoyl-[acyl-carrier protein] reductase I: fabI.
Step 13: Octanoyl-[acp] + Malonyl-[acyl-carrier protein] => 3-Oxodecanoyl-[acp]. Octanoyl-[acp] + Malonyl-[acyl-carrier protein] <=> 3-Oxodecanoyl-[acp] + CO2 + Acyl-carrier protein (R04960, EC 2.3.1.179, 2.3.1.41). Catalysed by 3-oxoacyl-[acyl-carrier-protein] synthase I: fabB; 3-oxoacyl-[acyl-carrier-protein] synthase II: fabF.
Step 14: 3-Oxodecanoyl-[acp] => (3R)-3-Hydroxydecanoyl-[acyl-carrier protein]. (3R)-3-Hydroxydecanoyl-[acyl-carrier protein] + NADP+ <=> 3-Oxodecanoyl-[acp] + NADPH (R04534, EC 1.1.1.100). Catalysed by 3-oxoacyl-[acyl-carrier protein] reductase: fabG, F0U83_12265.
Step 15: (3R)-3-Hydroxydecanoyl-[acyl-carrier protein] => trans-Dec-2-enoyl-[acp]. (3R)-3-Hydroxydecanoyl-[acyl-carrier protein] <=> trans-Dec-2-enoyl-[acp] + H2O (R04535, EC 4.2.1.59). Catalysed by 3-hydroxyacyl-[acyl-carrier protein] dehydratase / trans-2-decenoyl-[acyl-carrier protein] isomerase: fabA; 3-hydroxyacyl-[acyl-carrier-protein] dehydratase: fabZ.
Step 16: trans-Dec-2-enoyl-[acp] => Decanoyl-[acp]. Decanoyl-[acp] + NAD+ <=> trans-Dec-2-enoyl-[acp] + NADH + H+ (R04961, EC 1.3.1.9). Catalysed by enoyl-[acyl-carrier protein] reductase I: fabI; enoyl-[acyl-carrier protein] reductase / trans-2-enoyl-CoA reductase (NAD+): F0U83_08565. Alternatively: Decanoyl-[acp] + NADP+ <=> trans-Dec-2-enoyl-[acp] + NADPH + H+ (R04962, EC 1.3.1.10). Catalysed by enoyl-[acyl-carrier protein] reductase I: fabI.
Step 17: Decanoyl-[acp] + Malonyl-[acyl-carrier protein] => 3-Oxododecanoyl-[acp]. Decanoyl-[acp] + Malonyl-[acyl-carrier protein] <=> 3-Oxododecanoyl-[acp] + CO2 + Acyl-carrier protein (R04963, EC 2.3.1.179, 2.3.1.41). Catalysed by 3-oxoacyl-[acyl-carrier-protein] synthase I: fabB; 3-oxoacyl-[acyl-carrier-protein] synthase II: fabF.
Step 18: 3-Oxododecanoyl-[acp] => (3R)-3-Hydroxydodecanoyl-[acyl-carrier protein]. (3R)-3-Hydroxydodecanoyl-[acyl-carrier protein] + NADP+ <=> 3-Oxododecanoyl-[acp] + NADPH + H+ (R04964, EC 1.1.1.100). Catalysed by 3-oxoacyl-[acyl-carrier protein] reductase: fabG, F0U83_12265.
Step 19: (3R)-3-Hydroxydodecanoyl-[acyl-carrier protein] => trans-Dodec-2-enoyl-[acp]. (3R)-3-Hydroxydodecanoyl-[acyl-carrier protein] <=> trans-Dodec-2-enoyl-[acp] + H2O (R04965, EC 4.2.1.59). Catalysed by 3-hydroxyacyl-[acyl-carrier protein] dehydratase / trans-2-decenoyl-[acyl-carrier protein] isomerase: fabA; 3-hydroxyacyl-[acyl-carrier-protein] dehydratase: fabZ.
Step 20: trans-Dodec-2-enoyl-[acp] => Dodecanoyl-[acyl-carrier protein]. Dodecanoyl-[acyl-carrier protein] + NAD+ <=> trans-Dodec-2-enoyl-[acp] + NADH + H+ (R04724, EC 1.3.1.9). Catalysed by enoyl-[acyl-carrier protein] reductase I: fabI; enoyl-[acyl-carrier protein] reductase / trans-2-enoyl-CoA reductase (NAD+): F0U83_08565. Alternatively: Dodecanoyl-[acyl-carrier protein] + NADP+ <=> trans-Dodec-2-enoyl-[acp] + NADPH + H+ (R04725, EC 1.3.1.10). Catalysed by enoyl-[acyl-carrier protein] reductase I: fabI.
Step 21: Dodecanoyl-[acyl-carrier protein] + Malonyl-[acyl-carrier protein] => 3-Oxotetradecanoyl-[acp]. Dodecanoyl-[acyl-carrier protein] + Malonyl-[acyl-carrier protein] <=> 3-Oxotetradecanoyl-[acp] + CO2 + Acyl-carrier protein (R04726, EC 2.3.1.179, 2.3.1.41). Catalysed by 3-oxoacyl-[acyl-carrier-protein] synthase I: fabB; 3-oxoacyl-[acyl-carrier-protein] synthase II: fabF.
Step 22: 3-Oxotetradecanoyl-[acp] => (3R)-3-Hydroxytetradecanoyl-[acyl-carrier protein]. (3R)-3-Hydroxytetradecanoyl-[acyl-carrier protein] + NADP+ <=> 3-Oxotetradecanoyl-[acp] + NADPH + H+ (R04566, EC 1.1.1.100). Catalysed by 3-oxoacyl-[acyl-carrier protein] reductase: fabG, F0U83_12265.
Step 23: (3R)-3-Hydroxytetradecanoyl-[acyl-carrier protein] => trans-Tetradec-2-enoyl-[acp]. (3R)-3-Hydroxytetradecanoyl-[acyl-carrier protein] <=> trans-Tetradec-2-enoyl-[acp] + H2O (R04568, EC 4.2.1.59). Catalysed by 3-hydroxyacyl-[acyl-carrier protein] dehydratase / trans-2-decenoyl-[acyl-carrier protein] isomerase: fabA; 3-hydroxyacyl-[acyl-carrier-protein] dehydratase: fabZ.
Step 24: trans-Tetradec-2-enoyl-[acp] => Tetradecanoyl-[acp]. Tetradecanoyl-[acp] + NAD+ <=> trans-Tetradec-2-enoyl-[acp] + NADH + H+ (R04966, EC 1.3.1.9). Catalysed by enoyl-[acyl-carrier protein] reductase I: fabI; enoyl-[acyl-carrier protein] reductase / trans-2-enoyl-CoA reductase (NAD+): F0U83_08565. Alternatively: Tetradecanoyl-[acp] + NADP+ <=> trans-Tetradec-2-enoyl-[acp] + NADPH + H+ (R04967, EC 1.3.1.10). Catalysed by enoyl-[acyl-carrier protein] reductase I: fabI.
Step 25: Tetradecanoyl-[acp] + Malonyl-[acyl-carrier protein] => 3-Oxohexadecanoyl-[acp]. Tetradecanoyl-[acp] + Malonyl-[acyl-carrier protein] <=> 3-Oxohexadecanoyl-[acp] + CO2 + Acyl-carrier protein (R04968, EC 2.3.1.179, 2.3.1.41). Catalysed by 3-oxoacyl-[acyl-carrier-protein] synthase I: fabB; 3-oxoacyl-[acyl-carrier-protein] synthase II: fabF.
Step 26: 3-Oxohexadecanoyl-[acp] => (3R)-3-Hydroxypalmitoyl-[acyl-carrier protein]. (3R)-3-Hydroxypalmitoyl-[acyl-carrier protein] + NADP+ <=> 3-Oxohexadecanoyl-[acp] + NADPH + H+ (R04543, EC 1.1.1.100). Catalysed by 3-oxoacyl-[acyl-carrier protein] reductase: fabG, F0U83_12265.
Step 27: (3R)-3-Hydroxypalmitoyl-[acyl-carrier protein] => trans-Hexadec-2-enoyl-[acp]. (3R)-3-Hydroxypalmitoyl-[acyl-carrier protein] <=> trans-Hexadec-2-enoyl-[acp] + H2O (R04544, EC 4.2.1.59). Catalysed by 3-hydroxyacyl-[acyl-carrier protein] dehydratase / trans-2-decenoyl-[acyl-carrier protein] isomerase: fabA; 3-hydroxyacyl-[acyl-carrier-protein] dehydratase: fabZ.
Step 28: trans-Hexadec-2-enoyl-[acp] => Hexadecanoyl-[acp]. Hexadecanoyl-[acp] + NAD+ <=> trans-Hexadec-2-enoyl-[acp] + NADH + H+ (R04969, EC 1.3.1.9). Catalysed by enoyl-[acyl-carrier protein] reductase I: fabI; enoyl-[acyl-carrier protein] reductase / trans-2-enoyl-CoA reductase (NAD+): F0U83_08565. Alternatively: Hexadecanoyl-[acp] + NADP+ <=> trans-Hexadec-2-enoyl-[acp] + NADPH + H+ (R04970, EC 1.3.1.10). Catalysed by enoyl-[acyl-carrier protein] reductase I: fabI.

beta-Oxidation (module M00087, complete in this genome):
Step 1: Palmitoyl-CoA => trans-Hexadec-2-enoyl-CoA. Palmitoyl-CoA + FAD <=> trans-Hexadec-2-enoyl-CoA + FADH2 (R01279, EC 1.3.8.7). Catalysed by acyl-CoA dehydrogenase: F0U83_12785.
Step 2: trans-Hexadec-2-enoyl-CoA <=> (S)-3-Hydroxyhexadecanoyl-CoA. (S)-3-Hydroxyhexadecanoyl-CoA <=> trans-Hexadec-2-enoyl-CoA + H2O (R04738, EC 4.2.1.17). Catalysed by enoyl-CoA hydratase: F0U83_08815; 3-hydroxyacyl-CoA dehydrogenase / enoyl-CoA hydratase / 3-hydroxybutyryl-CoA epimerase / enoyl-CoA isomerase: fadB (F0U83_14270).
Step 3: (S)-3-Hydroxyhexadecanoyl-CoA <=> 3-Oxopalmitoyl-CoA. (S)-3-Hydroxyhexadecanoyl-CoA + NAD+ <=> 3-Oxopalmitoyl-CoA + NADH + H+ (R04737, EC 1.1.1.35). Catalysed by 3-hydroxyacyl-CoA dehydrogenase / enoyl-CoA hydratase / 3-hydroxybutyryl-CoA epimerase / enoyl-CoA isomerase: fadB.
Step 4: 3-Oxopalmitoyl-CoA <=> Tetradecanoyl-CoA + Acetyl-CoA. Tetradecanoyl-CoA + Acetyl-CoA <=> CoA + 3-Oxopalmitoyl-CoA (R03991, EC 2.3.1.16). Catalysed by acetyl-CoA acyltransferase: fadA (F0U83_14265).
Step 5: Tetradecanoyl-CoA => trans-Tetradec-2-enoyl-CoA. Tetradecanoyl-CoA + FAD <=> trans-Tetradec-2-enoyl-CoA + FADH2 (R03990, EC 1.3.8.7). Catalysed by acyl-CoA dehydrogenase: F0U83_12785.
Step 6: trans-Tetradec-2-enoyl-CoA <=> (S)-3-Hydroxytetradecanoyl-CoA. (S)-3-Hydroxytetradecanoyl-CoA <=> trans-Tetradec-2-enoyl-CoA + H2O (R04740, EC 4.2.1.17). Catalysed by enoyl-CoA hydratase: F0U83_08815; 3-hydroxyacyl-CoA dehydrogenase / enoyl-CoA hydratase / 3-hydroxybutyryl-CoA epimerase / enoyl-CoA isomerase: fadB.
Step 7: (S)-3-Hydroxytetradecanoyl-CoA <=> 3-Oxotetradecanoyl-CoA. (S)-3-Hydroxytetradecanoyl-CoA + NAD+ <=> 3-Oxotetradecanoyl-CoA + NADH (R04739, EC 1.1.1.35). Catalysed by 3-hydroxyacyl-CoA dehydrogenase / enoyl-CoA hydratase / 3-hydroxybutyryl-CoA epimerase / enoyl-CoA isomerase: fadB.
Step 8: 3-Oxotetradecanoyl-CoA <=> Lauroyl-CoA + Acetyl-CoA. Lauroyl-CoA + Acetyl-CoA <=> CoA + 3-Oxotetradecanoyl-CoA (R03858, EC 2.3.1.16). Catalysed by acetyl-CoA acyltransferase: fadA.
Step 9: Lauroyl-CoA => 2-trans-Dodecenoyl-CoA. Lauroyl-CoA + FAD <=> 2-trans-Dodecenoyl-CoA + FADH2 (R03857, EC 1.3.8.7). Catalysed by acyl-CoA dehydrogenase: F0U83_12785.
Step 10: 2-trans-Dodecenoyl-CoA <=> (S)-3-Hydroxydodecanoyl-CoA. (S)-3-Hydroxydodecanoyl-CoA <=> 2-trans-Dodecenoyl-CoA + H2O (R04170, EC 4.2.1.17). Catalysed by enoyl-CoA hydratase: F0U83_08815; 3-hydroxyacyl-CoA dehydrogenase / enoyl-CoA hydratase / 3-hydroxybutyryl-CoA epimerase / enoyl-CoA isomerase: fadB.
Step 11: (S)-3-Hydroxydodecanoyl-CoA <=> 3-Oxododecanoyl-CoA. (S)-3-Hydroxydodecanoyl-CoA + NAD+ <=> 3-Oxododecanoyl-CoA + NADH + H+ (R04741, EC 1.1.1.35). Catalysed by 3-hydroxyacyl-CoA dehydrogenase / enoyl-CoA hydratase / 3-hydroxybutyryl-CoA epimerase / enoyl-CoA isomerase: fadB.
Step 12: 3-Oxododecanoyl-CoA <=> Decanoyl-CoA + Acetyl-CoA. Decanoyl-CoA + Acetyl-CoA <=> CoA + 3-Oxododecanoyl-CoA (R04742, EC 2.3.1.16). Catalysed by acetyl-CoA acyltransferase: fadA.
Step 13: Decanoyl-CoA => trans-Dec-2-enoyl-CoA. Decanoyl-CoA + FAD <=> trans-Dec-2-enoyl-CoA + FADH2 (R04754, EC 1.3.8.7). Catalysed by acyl-CoA dehydrogenase: F0U83_12785.
Step 14: trans-Dec-2-enoyl-CoA <=> (S)-Hydroxydecanoyl-CoA. (S)-Hydroxydecanoyl-CoA <=> trans-Dec-2-enoyl-CoA + H2O (R04744, EC 4.2.1.17). Catalysed by enoyl-CoA hydratase: F0U83_08815; 3-hydroxyacyl-CoA dehydrogenase / enoyl-CoA hydratase / 3-hydroxybutyryl-CoA epimerase / enoyl-CoA isomerase: fadB.
Step 15: (S)-Hydroxydecanoyl-CoA <=> 3-Oxodecanoyl-CoA. Reaction R04743. No gene is listed for this step.
Step 16: 3-Oxodecanoyl-CoA <=> Octanoyl-CoA + Acetyl-CoA. Octanoyl-CoA + Acetyl-CoA <=> CoA + 3-Oxodecanoyl-CoA (R03778, EC 2.3.1.16). Catalysed by acetyl-CoA acyltransferase: fadA.
Step 17: Octanoyl-CoA => trans-Oct-2-enoyl-CoA. Octanoyl-CoA + FAD <=> trans-Oct-2-enoyl-CoA + FADH2 (R03777, EC 1.3.8.7). Catalysed by acyl-CoA dehydrogenase: F0U83_12785.
Step 18: trans-Oct-2-enoyl-CoA <=> (S)-3-Hydroxyoctanoyl-CoA. (S)-3-Hydroxyoctanoyl-CoA <=> trans-Oct-2-enoyl-CoA + H2O (R04746, EC 4.2.1.17). Catalysed by enoyl-CoA hydratase: F0U83_08815; 3-hydroxyacyl-CoA dehydrogenase / enoyl-CoA hydratase / 3-hydroxybutyryl-CoA epimerase / enoyl-CoA isomerase: fadB.
Step 19: (S)-3-Hydroxyoctanoyl-CoA <=> 3-Oxooctanoyl-CoA. (S)-3-Hydroxyoctanoyl-CoA + NAD+ <=> 3-Oxooctanoyl-CoA + NADH + H+ (R04745, EC 1.1.1.35). Catalysed by 3-hydroxyacyl-CoA dehydrogenase / enoyl-CoA hydratase / 3-hydroxybutyryl-CoA epimerase / enoyl-CoA isomerase: fadB.
Step 20: 3-Oxooctanoyl-CoA <=> Hexanoyl-CoA + Acetyl-CoA. Hexanoyl-CoA + Acetyl-CoA <=> CoA + 3-Oxooctanoyl-CoA (R04747, EC 2.3.1.16). Catalysed by acetyl-CoA acyltransferase: fadA.
Step 21: Hexanoyl-CoA => trans-Hex-2-enoyl-CoA. Hexanoyl-CoA + FAD <=> trans-Hex-2-enoyl-CoA + FADH2 (R04751, EC 1.3.8.7). Catalysed by acyl-CoA dehydrogenase: F0U83_12785.
Step 22: trans-Hex-2-enoyl-CoA <=> (S)-Hydroxyhexanoyl-CoA. (S)-Hydroxyhexanoyl-CoA <=> trans-Hex-2-enoyl-CoA + H2O (R04749, EC 4.2.1.17). Catalysed by enoyl-CoA hydratase: F0U83_08815; 3-hydroxyacyl-CoA dehydrogenase / enoyl-CoA hydratase / 3-hydroxybutyryl-CoA epimerase / enoyl-CoA isomerase: fadB.
Step 23: (S)-Hydroxyhexanoyl-CoA <=> 3-Oxohexanoyl-CoA. (S)-Hydroxyhexanoyl-CoA + NAD+ <=> 3-Oxohexanoyl-CoA + NADH + H+ (R04748, EC 1.1.1.35). Catalysed by 3-hydroxyacyl-CoA dehydrogenase / enoyl-CoA hydratase / 3-hydroxybutyryl-CoA epimerase / enoyl-CoA isomerase: fadB.
Step 24: 3-Oxohexanoyl-CoA <=> Butanoyl-CoA + Acetyl-CoA. Acetyl-CoA + Butanoyl-CoA <=> CoA + 3-Oxohexanoyl-CoA (R01177, EC 2.3.1.16, 2.3.1.9). Catalysed by acetyl-CoA C-acetyltransferase: F0U83_05085, F0U83_06955, F0U83_14400, F0U83_15185; acetyl-CoA acyltransferase: fadA.
Step 25: Butanoyl-CoA <=> Crotonoyl-CoA. Butanoyl-CoA + FAD <=> FADH2 + Crotonoyl-CoA (R01175, EC 1.3.8.7). Catalysed by acyl-CoA dehydrogenase: F0U83_12785.
Step 26: Crotonoyl-CoA <=> (S)-3-Hydroxybutanoyl-CoA. (S)-3-Hydroxybutanoyl-CoA <=> Crotonoyl-CoA + H2O (R03026, EC 4.2.1.17). Catalysed by enoyl-CoA hydratase: F0U83_08815; 3-hydroxyacyl-CoA dehydrogenase / enoyl-CoA hydratase / 3-hydroxybutyryl-CoA epimerase / enoyl-CoA isomerase: fadB.
Step 27: (S)-3-Hydroxybutanoyl-CoA <=> Acetoacetyl-CoA. (S)-3-Hydroxybutanoyl-CoA + NAD+ <=> Acetoacetyl-CoA + NADH + H+ (R01975, EC 1.1.1.35). Catalysed by 3-hydroxyacyl-CoA dehydrogenase / enoyl-CoA hydratase / 3-hydroxybutyryl-CoA epimerase / enoyl-CoA isomerase: fadB.
Step 28: Acetoacetyl-CoA <=> Acetyl-CoA. 2 Acetyl-CoA <=> CoA + Acetoacetyl-CoA (R00238, EC 2.3.1.16, 2.3.1.9). Catalysed by acetyl-CoA C-acetyltransferase: F0U83_05085, F0U83_06955, F0U83_14400, F0U83_15185; acetyl-CoA acyltransferase: fadA.

Fatty acid biosynthesis, initiation (module M00082, complete in this genome):
Step 1: Acetyl-CoA => Malonyl-CoA. ATP + Acetyl-CoA + HCO3- <=> ADP + Orthophosphate + Malonyl-CoA (R00742, EC 6.4.1.2). Catalysed by acetyl-CoA carboxylase, biotin carboxylase subunit: accC (F0U83_13180); acetyl-CoA carboxylase carboxyl transferase subunit alpha: accA (F0U83_02835); acetyl-CoA carboxylase carboxyl transferase subunit beta: F0U83_09655; acetyl-CoA carboxylase biotin carboxyl carrier protein: F0U83_13175.
Step 2: Malonyl-CoA => Malonyl-[acyl-carrier protein]. Malonyl-CoA + Acyl-carrier protein <=> CoA + Malonyl-[acyl-carrier protein] (R01626, EC 2.3.1.39). Catalysed by [acyl-carrier-protein] S-malonyltransferase: fabD (F0U83_10165).
Step 3: From the substrate of step 1: Acetyl-CoA => Acetyl-[acyl-carrier protein]. Reaction R01624. No gene is listed for this step.
Step 4: Acetyl-[acyl-carrier protein] + Malonyl-[acyl-carrier protein] => Acetoacetyl-[acp]. Reaction R04355 (fabB, fabF), as in step 1 of module M00083.
* Alternative to steps 3-4: Acetyl-CoA + Malonyl-[acyl-carrier protein] => Acetoacetyl-[acp]. Acetyl-CoA + Malonyl-[acyl-carrier protein] <=> Acetoacetyl-[acp] + CoA + CO2 (R10707, EC 2.3.1.180). Catalysed by acetoacetyl-[acyl-carrier protein] synthase: F0U83_02715.

Further reactions:
* Hexadecanoic acid => Palmitoyl-CoA. ATP + Hexadecanoic acid + CoA <=> AMP + Palmitoyl-CoA + Diphosphate (R01280, EC 6.2.1.3). Catalysed by long-chain-fatty-acid---CoA ligase: F0U83_05105, F0U83_14305.
* Hexadecanoyl-[acp] => 3-Oxostearoyl-[acp]. Hexadecanoyl-[acp] + Malonyl-[acyl-carrier protein] <=> 3-Oxostearoyl-[acp] + Acyl-carrier protein + CO2 (R07762, EC 2.3.1.179, 2.3.1.41). Catalysed by 3-oxoacyl-[acyl-carrier-protein] synthase I: fabB; 3-oxoacyl-[acyl-carrier-protein] synthase II: fabF.
* 3-Oxostearoyl-[acp] => (3R)-3-Hydroxyoctadecanoyl-[acyl-carrier protein]. 3-Oxostearoyl-[acp] + NADPH + H+ <=> (3R)-3-Hydroxyoctadecanoyl-[acyl-carrier protein] + NADP+ (R07763, EC 1.1.1.100). Catalysed by 3-oxoacyl-[acyl-carrier protein] reductase: fabG, F0U83_12265.
* (3R)-3-Hydroxyoctadecanoyl-[acyl-carrier protein] => (2E)-Octadecenoyl-[acp]. (3R)-3-Hydroxyoctadecanoyl-[acyl-carrier protein] <=> (2E)-Octadecenoyl-[acp] + H2O (R07764, EC 2.3.1.-, 4.2.1.-). Catalysed by 3-hydroxyacyl-[acyl-carrier-protein] dehydratase: fabZ.
* (2E)-Octadecenoyl-[acp] => Octadecanoyl-[acyl-carrier protein]. (2E)-Octadecenoyl-[acp] + NADH + H+ <=> Octadecanoyl-[acyl-carrier protein] + NAD+ (R07765, EC 1.3.1.9). Catalysed by enoyl-[acyl-carrier protein] reductase I: fabI.

Modules complete in this genome:
* beta-Oxidation, acyl-CoA synthesis (M00086)
* Fatty acid biosynthesis, initiation (M00082)
* Fatty acid biosynthesis, elongation (M00083)
* beta-Oxidation (M00087)
